One subsystem of Serinicoccus-marinus (paromita98/RECONSTRUCTION-OF-GENOME-SCALE-METABOLIC-MODEL), a genome-scale metabolic model of Serinicoccus marinus: 3 reactions and 4 genes.

1. NADH:ubiquinone oxidoreductase, EC 1.6.5.9
   H+ + NADH + Q → NAD + QH2  (cytosol)
   Genes: NZ_CP043808_1_2603597_2602425 and (NZ_CP043808_1_2613007_2611793 or NZ_CP043808_1_3171083_3169851)

2. cytochrome oxidase bd (ubiquinol-8: 2 protons) (periplasm), EC 7.1.1.7, 1.10.3.14
   2 H+ [cytosol] + 0.5 O2 [cytosol] + Ubiquinol-8 [cytosol] → H2O [cytosol] + 2 H+ [extracellular space] + Ubiquinone-8 [cytosol]
   Genes: NZ_CP043808_1_218716_217337

3. ubiquinol oxidase, EC 7.1.1.7, 1.10.3.14
   4 H+ [cytosol] + O2 [cytosol] + 2 Ubiquinol-8 [cytosol] → 2 H2O [cytosol] + 4 H+ [extracellular space] + 2 Ubiquinone-8 [cytosol]
   Genes: NZ_CP043808_1_218716_217337

Genes: NZ_CP043808_1_2603597_2602425, NZ_CP043808_1_2613007_2611793, NZ_CP043808_1_3171083_3169851, NZ_CP043808_1_218716_217337

Subsystem: NADH to cytochrome bd oxidase electron transfer II